Model Exported from COBRA Toolbox (emilpaulitz/PCM): transport
Organism: an organism or community that the file does not name
113 reactions and 9 genes.

1. t_CLT
   gamma-L-Glutamyl-L-cysteine [chloroplast] -> gamma-L-Glutamyl-L-cysteine [cytosol]

2. glycolate transporter
   Glycolate [chloroplast] <-> Glycolate [cytosol] + photorespiration exchange constraint [chloroplast]

3. glycerate transporter
   Glycerate [chloroplast] <-> D-glycerate [cytosol] + photorespiration exchange constraint [chloroplast]

4. t_MEX
   Maltose [chloroplast] -> Maltose [cytosol]

5. t_PPT
   Orthophosphate [chloroplast] + Phosphoenolpyruvate [cytosol] <-> Orthophosphate [cytosol] + Phosphoenolpyruvate [chloroplast]

6. t_XPT_E4P
   Orthophosphate [chloroplast] + D-Erythrose 4-phosphate [cytosol] -> Orthophosphate [cytosol] + Erythrose 4-phosphate [chloroplast]

7. t_XPT_R5P
   Orthophosphate [chloroplast] + D-Ribulose 5-phosphate [cytosol] -> Orthophosphate [cytosol] + Ribulose 5-phosphate [chloroplast]

8. t_XPT_X5P
   Orthophosphate [chloroplast] + D-Xylulose 5-phosphate [cytosol] -> Orthophosphate [cytosol] + Xylulose 5-phosphate [chloroplast]

9. t_pGlcT
   Glucose [chloroplast] -> Glucose [cytosol]

10. AC diffusion
   Acetate [cytosol] <-> Acetate [chloroplast]

11. Brittle1 protein transporter
   Adenosine 5-monophosphate [chloroplast] -> Adenosine 5-monophosphate [cytosol]

12. NAD transporter
   Adenosine 5-monophosphate [chloroplast] + NAD+ [cytosol] <-> NAD+ [chloroplast] + Adenosine 5-monophosphate [cytosol]

13. Brittle1 protein transporter
   Adenosine 5-diphosphate [chloroplast] -> Adenosine 5-diphosphate [cytosol]

14. t_NTT
   Adenosine 5-triphosphate [cytosol] + Adenosine 5-diphosphate [chloroplast] <-> Adenosine 5-triphosphate [chloroplast] + Adenosine 5-diphosphate [cytosol]

15. Brittle1 protein transporter
   Adenosine 5-triphosphate [chloroplast] -> Adenosine 5-triphosphate [cytosol]

16. Import Pi
   3 Adenosine 5-triphosphate [cytosol] + 3 H2O, water [cytosol] -> 3 Adenosine 5-diphosphate [cytosol] + Orthophosphate [chloroplast] + 2 Orthophosphate [cytosol] + 3 H+, proton [chloroplast]

17. NAD transporter
   Adenosine 5-diphosphate [chloroplast] + NAD+ [cytosol] <-> NAD+ [chloroplast] + Adenosine 5-diphosphate [cytosol]

18. transport, PC
   H+, proton [cytosol] <-> H+, proton [chloroplast]

19. Tr_Pyr_H_hc
   H+, proton [cytosol] + Pyruvate [cytosol] <-> Pyruvate [chloroplast] + H+, proton [chloroplast]

20. Tr_Pyr_Mal_hc
   Pyruvate [chloroplast] + Malate [cytosol] <-> Malate [chloroplast] + Pyruvate [cytosol]

21. t_DiT1
   alpha-Ketoglutarate, 2-Oxoglutarate [cytosol] + Malate [chloroplast] -> alpha-Ketoglutarate, 2-Oxoglutarate [chloroplast] + Malate [cytosol]

22. t_DiT2
   Glutamate [chloroplast] + Malate [cytosol] -> Glutamate [cytosol] + Malate [chloroplast]

23. Glu importer
   Glutamate [cytosol] -> Glutamate [chloroplast]

24. t_DiT1b
   Oxaloacetate [cytosol] + Malate [chloroplast] -> Oxaloacetate [chloroplast] + Malate [cytosol]

25. Nucleotide transporter
   Adenosine 5-triphosphate [cytosol] + Adenosine 5-diphosphate [chloroplast] + Orthophosphate [chloroplast] -> Adenosine 5-triphosphate [chloroplast] + Adenosine 5-diphosphate [cytosol] + Orthophosphate [cytosol]

26. transport, CAs
   N-Carbamoyl-L-aspartate [chloroplast] <-> N-Carbamoyl-L-aspartate [cytosol] + Pyrimidine (precursor) ex-/import pseudo metabolite [chloroplast]

27. transport, Uracil
   H+, proton [cytosol] + Uracil [cytosol] + Pyrimidine (precursor) ex-/import pseudo metabolite [chloroplast] -> H+, proton [chloroplast] + Uracil [chloroplast]
   Genes: ATSus_1_5G12450

28. transport, CMP
   Cytidine 5-monophosphate [chloroplast] <-> Cytidine 5-monophosphate [cytosol]

29. CO2 diffusion
   CO2, carbon dioxide [cytosol] <-> CO2, carbon dioxide [chloroplast]

30. transport, Coenzyme-A
   CoA [cytosol] <-> CoA [chloroplast]

31. transport, CTP
   Cytidine triphosphate [cytosol] <-> Cytidine triphosphate [chloroplast]

32. Fum exporter
   Fumarate [chloroplast] -> Fumarate [cytosol]

33. transport, GDP
   Guanosine diphosphate [cytosol] <-> Guanosine diphosphate [chloroplast]

34. G6P exporter
   Orthophosphate [chloroplast] + beta-D-glucose 6-phosphate [cytosol] -> Orthophosphate [cytosol] + beta-D-glucose 6-phosphate [chloroplast]

35. transport, GTP
   Guanosine triphosphate [cytosol] <-> Guanosine triphosphate [chloroplast]

36. H2O diffusion
   H2O, water [cytosol] <-> H2O, water [chloroplast]

37. H2S diffusion
   Hydrosulfide [cytosol] <-> Hydrosulfide [chloroplast]

38. H-Cys exporter
   Homocysteine [chloroplast] -> Homocysteine [cytosol]

39. transport, MOB
   3-Methyl-2-oxobutanoate [chloroplast] <-> 3-Methyl-2-oxobutanoate [cytosol]

40. transport, NAR
   Nicotinic acid ribonucleotide [chloroplast] <-> Nicotinic acid ribonucleotide [cytosol]

41. NAD transporter
   NAD+ [cytosol] <-> NAD+ [chloroplast]

42. NO2 transporter
   Nitrite [cytosol] -> Nitrite [chloroplast]

43. O2 diffusion
   O2, oxygen [cytosol] <-> O2, oxygen [chloroplast]

44. Phe exporter
   Phenylalanine [chloroplast] -> Phenylalanine [cytosol]

45. Polyol transporter 5
   D-Ribose [cytosol] -> D-Ribose [chloroplast]

46. PRPP exporter
   5-Phosphoribosyl 1-pyrophosphate [chloroplast] -> 5-Phosphoribosyl 1-pyrophosphate [cytosol]

47. Ser exporter
   Serine [chloroplast] -> Serine [cytosol]

48. SO4 diffusion
   Sulfate [cytosol] <-> Sulfate [chloroplast]

49. TP/Pi translocator
   Orthophosphate [cytosol] + Glyceraldehyde 3-phosphate [chloroplast] <-> Orthophosphate [chloroplast] + Glyceraldehyde 3-phosphate [cytosol]

50. TP/Pi translocator
   Orthophosphate [cytosol] + glycerone phosphate [chloroplast] <-> Orthophosphate [chloroplast] + Dihydroxyacetone phosphate [cytosol]

51. transport, dAD
   (R)-N6-dihydrolipoyl-L-lysyl-(protein) [cytosol] <-> (R)-N6-dihydrolipoyl-L-lysyl-(protein) [chloroplast]

52. transport, SA
   Shikimate [chloroplast] <-> Shikimate [cytosol]

53. Lys exporter
   Lysine [chloroplast] -> Lysine [cytosol]

54. ABC Acyl Transporter D family member 2, chloroplastic, EC 7.-.-.-
   [FA0705] CoA 16:0 [Palmitoyl-CoA] [outerChloroplastEnvelopeMembrane] -> [FA0705] CoA 16:0 [Palmitoyl-CoA] [cytosol]
   Genes: ATSus_1_1G49540

55. ABC Acyl Transporter D family member 2, chloroplastic, EC 7.-.-.-
   [FA0705] CoA 18:0 [Stearoyl-CoA] [outerChloroplastEnvelopeMembrane] -> [FA0705] CoA 18:0 [Stearoyl-CoA] [cytosol]
   Genes: ATSus_1_1G49540

56. ABC Acyl Transporter D family member 2, chloroplastic, EC 7.-.-.-
   [FA0705] CoA 18:1(9Z) [Oleoyl-CoA] [outerChloroplastEnvelopeMembrane] -> [FA0705] CoA 18:1(9Z) [Oleoyl-CoA] [cytosol]
   Genes: ATSus_1_1G49540

57. protein FATTY ACID EXPORT 1, chloroplastic
   [FA0101] FA 16:0 [chloroplast] -> [FA0101] FA 16:0 [outerChloroplastEnvelopeMembrane]
   Genes: ATSus_1_3G52880

58. protein FATTY ACID EXPORT 1, chloroplastic
   [FA0101] FA 18:0 [chloroplast] -> [FA0101] FA 18:0 [outerChloroplastEnvelopeMembrane]
   Genes: ATSus_1_3G52880

59. Protein FATTY ACID EXPORT 1, chloroplastic
   [FA0101] FA 18:1(9Z) [chloroplast] -> [FA0101] FA 18:1(9Z) [outerChloroplastEnvelopeMembrane]
   Genes: ATSus_1_3G52880

60. transport, PC
   [GP0101] PC(16:0/18:2(9Z,12Z)) [cytosol] <-> [GP0101] PC(16:0/18:2(9Z,12Z)) [outerChloroplastEnvelopeMembrane]

61. transport, PC
   [GP0101] PC(18:1(9Z)_18:2(9Z,12Z)) [cytosol] <-> [GP0101] PC(18:1(9Z)_18:2(9Z,12Z)) [outerChloroplastEnvelopeMembrane]

62. transport, PC
   [GP0101] PC(18:2(9Z,12Z)/18:2(9Z,12Z)) [cytosol] <-> [GP0101] PC(18:2(9Z,12Z)/18:2(9Z,12Z)) [outerChloroplastEnvelopeMembrane]

63. transport, PA
   [GP1001] PA(16:0/18:2(9Z,12Z)), eukaryotic [outerChloroplastEnvelopeMembrane] -> [GP1001] PA(16:0/18:2(9Z,12Z)), eukaryotic [chloroplastMembrane]
   Genes: ATSus_1_1G28400 and ATSus_1_1G57890 and ATSus_1_3G29520 and At1g27695 and At3g06960

64. transport, PA
   [GP1001] PA(18:1(9Z)_18:2(9Z,12Z)) [outerChloroplastEnvelopeMembrane] -> [GP1001] PA(18:1(9Z)_18:2(9Z,12Z)) [chloroplastMembrane]
   Genes: ATSus_1_1G28400 and ATSus_1_1G57890 and ATSus_1_3G29520 and At1g27695 and At3g06960

65. transport, PA
   [GP1001] PA(18:2(9Z,12Z)/18:2(9Z,12Z)) [outerChloroplastEnvelopeMembrane] -> [GP1001] PA(18:2(9Z,12Z)/18:2(9Z,12Z)) [chloroplastMembrane]
   Genes: ATSus_1_1G28400 and ATSus_1_1G57890 and ATSus_1_3G29520 and At1g27695 and At3g06960

66. fatty acid binding proteins, EC 7.-.-.-
   [FA0705] CoA 18:2(9Z,12Z) [Linoleoyl-CoA] [chloroplastMembrane] -> [FA0705] CoA 18:2(9Z,12Z) [Linoleoyl-CoA] [cytosol]
   Genes: ATSus_1_1G49540

67. fatty acid binding proteins, EC 7.-.-.-
   [FA0705] CoA 18:3(9Z,12Z,15Z) [Linolenoyl-CoA] [chloroplastMembrane] -> [FA0705] CoA 18:3(9Z,12Z,15Z) [Linolenoyl-CoA] [cytosol]
   Genes: ATSus_1_1G49540

68. transport, beta-GG
   3-beta-D-Galactosyl-sn-glycerol [chloroplast] <-> 3-beta-D-Galactosyl-sn-glycerol [cytosol]

69. transport, OPDA
   [FA0201] FA 18:4;O [(15Z)-12-Oxophyto-10,15-dienoate] [chloroplastMembrane] <-> [FA0201] FA 18:4;O [(15Z)-12-Oxophyto-10,15-dienoate] [cytosol]

70. transport, tRNA
   tRNA(Glu) [cytosol] <-> tRNA(Glu) [chloroplast]

71. adomet / adohcy exchange
   S-Adenosylmethionine [chloroplast] + Adenosylhomocysteine [cytosol] <-> Adenosylhomocysteine [chloroplast] + S-Adenosylmethionine [cytosol]
   Note: see doi.org/10.1104/pp.106.086975 , doi.org/10.3389/fpls.2021.643403

72. Ammonia transporter
   Ammonia [cytosol] -> Ammonia [chloroplast]

73. Xanthoxin transporter, precursor for ABA production
   Xanthoxin [chloroplast] -> Xanthoxin [cytosol]
   Note: 10.1073/pnas.2502160122

74. p-ABA transporter, precursor for THF production
   4-Aminobenzoate; p-ABA [chloroplast] -> 4-Aminobenzoate; p-ABA [cytosol] + THF biosynthesis ex-/import constraint [chloroplast]
   Note: 10.1111/j.1399-3054.2006.00587.x

75. Tr_THF
   5,6,7,8-Tetrahydrofolate [cytosol] + THF biosynthesis ex-/import constraint [chloroplast] <-> 5,6,7,8-Tetrahydrofolate [chloroplast]
   Note: 10.1111/j.1399-3054.2006.00587.x

76. trans-zeatin riboside transporter, precursor for zeatin/cytokininin production
   trans-Zeatin riboside [chloroplast] -> trans-Zeatin riboside [cytosol]

77. riboflavin transporter
   Riboflavin [chloroplast] -> Riboflavin [cytosol]
   Note: Riboflavin produced in chloroplasts and metabolized in plastid, cytosol, mitochondrion according to Sandoval et al 2008 ( 10.1074/jbc.M803416200 )

78. 2-Oxoglutaramate transporter
   2-Oxoglutaramate [cytosol] -> 2-Oxoglutaramate [chloroplast]

79. 2-Oxosuccinamate transporter
   2-Oxosuccinamate [cytosol] -> 2-Oxosuccinamate [chloroplast]

80. Transport of Deoxycytidine from rest of the cell
   Deoxycytidine [cytosol] -> Deoxycytidine [chloroplast]
   Note: Cytidine synthesis occurs in the cytosol exclusively, but the reactions downstream are identified in chloroplast

81. Transport of dCMP from rest of the cell
   dCMP [cytosol] -> dCMP [chloroplast]
   Note: Cytidine synthesis occurs in the cytosol exclusively, but the reactions downstream are identified in chloroplast

82. Sucrose transporter
   Sucrose [cytosol] -> Sucrose [chloroplast]
   Genes: At5g59250

83. 3-Aminopropanal transporter
   3-Aminopropanal [cytosol] -> 3-Aminopropanal [chloroplast]
   Note: Uniprot information of subcellular localization of enzymes producing or consuming 3-Aminopropanal

84. Transport of Lactoylglutathione to rest of the cell
   (R)-S-Lactoylglutathione [chloroplast] -> (R)-S-Lactoylglutathione [cytosol]
   Note: Evidence for production exists (Q8W593); further pathway unclear; export for metabolism in mitochondria

85. Transport of Methylglyoxal from rest of the cell
   Methylglyoxal [cytosol] -> Methylglyoxal [chloroplast]
   Note: There is evidence for de-toxification of Methylglyoxal, so add import

86. Transport of alpha,alpha-Trehalose to rest of the cell
   alpha,alpha-Trehalose [chloroplast] -> alpha,alpha-Trehalose [cytosol]

87. Transport of GDP-L-fucose to rest of the cell
   GDP-L-fucose [chloroplast] -> GDP-L-fucose [cytosol]
   Note: required for cell wall biosynthesis doi.org/10.1104/pp.103.022368

88. Transport of Octanoic acid to rest of the cell
   Octanoic acid [chloroplast] -> Octanoic acid [cytosol]
   Note: Evidence for enzymes producing is there, but furhter fate is unclear

89. Transport of Decanoic acid to rest of the cell
   Decanoic acid [chloroplast] -> Decanoic acid [cytosol]
   Note: Evidence for enzymes producing is there, but furhter fate is unclear

90. Transport of Dodecanoic acid to rest of the cell
   Dodecanoic acid [chloroplast] -> Dodecanoic acid [cytosol]
   Note: Evidence for enzymes producing is there, but furhter fate is unclear

91. Transport of Tetradecanoic acid to rest of the cell
   Tetradecanoic acid [chloroplast] -> Tetradecanoic acid [cytosol]
   Note: Evidence for enzymes producing is there, but furhter fate is unclear

92. Transport of 9beta-Pimara-7,15-diene to rest of the cell
   9beta-Pimara-7,15-diene [chloroplast] -> 9beta-Pimara-7,15-diene [cytosol]
   Note: precursor for oryzallexins, but further pathway's sub-cellular localization unknown doi.org/10.1111/j.1365-313x.2010.04408.x

93. Transport of Sandaracopimaradiene to rest of the cell
   (+)-Sandaracopimaradiene [chloroplast] -> (+)-Sandaracopimaradiene [cytosol]
   Note: precursor for oryzallexins, but further pathway's sub-cellular localization unknown dx.doi.org/10.1104/pp.111.187518

94. Transport of ent-Isokaurene to rest of the cell
   ent-Isokaurene [chloroplast] -> ent-Isokaurene [cytosol]
   Note: Diterpene synthesized in chloroplasts, but further pathway's sub-cellular localization unknown 10.1016/j.febslet.2011.09.038

95. Transport of primary fluorescent chlorophyll catabolite to rest of the cell
   Primary fluorescent chlorophyll catabolite [chloroplast] -> Primary fluorescent chlorophyll catabolite [cytosol]

96. Transport of ent-kaurene to rest of the cell
   ent-Kaurene [chloroplast] -> ent-Kaurene [cytosol]

97. Transport of alpha-Tocopherol to rest of the cell
   alpha-Tocopherol [chloroplast] -> alpha-Tocopherol [cytosol]

98. Transport of Pyridoxal phosphate; vitamin B6 from rest of the cell
   Pyridoxal phosphate [cytosol] -> Pyridoxal phosphate [chloroplast]
   Note: Biosynthesis is cytosolic (doi.org/10.1073/pnas.0506228102) but B6 and enzymes interconverting its vitamers have been found in chloroplasts (e.g. doi.org/10.1016/j.plaphy.2010.10.003)

99. Diffusion of selenate (analogously to SO4)
   Selenate [cytosol] <-> Selenate [chloroplast]

100. Transport of Selenohomocysteine
   Selenohomocysteine [chloroplast] -> Selenohomocysteine [cytosol]

101. Choline transporter
   Choline [cytosol] -> Choline [chloroplast]
   Note: 10.1006/MBEN.2000.0158

102. transport of tryptophan
   L-Tryptophan [chloroplast] -> Melatonin biosynthesis ex-/import constraint [chloroplast] + L-Tryptophan [cytosol]

103. transport of serotonin
   Melatonin biosynthesis ex-/import constraint [chloroplast] + Serotonin [cytosol] -> Serotonin [chloroplast]

104. transport of 5-methoxytryptamine
   Melatonin biosynthesis ex-/import constraint [chloroplast] + 5-Methoxytryptamine [cytosol] -> 5-Methoxytryptamine [chloroplast]

105. transport of N-Acetylserotonin
   N-Acetylserotonin [chloroplast] -> Melatonin precursor export pseudo metabolite [chloroplast] + N-Acetylserotonin [cytosol]

106. transport of melatonin
   Melatonin [chloroplast] -> Melatonin precursor export pseudo metabolite [chloroplast] + Melatonin [cytosol]

107. CO diffusion of the chloroplast
   CO [chloroplast] -> CO [cytosol]
   Note: Unclear fate; let CO be exported

108. Transport of Putrescine to rest of the cell
   Putrescine [chloroplast] -> Putrescine [cytosol]
   Note: Necessary based on enzymes producing/consuming putrescine

109. Transport of Succinate to rest of the cell
   Succinate [chloroplast] -> Succinate [cytosol]
   Note: Fate of succinate in chloroplasts of plants is unknown; export it

110. Transport of myo-Inositol to rest of the cell
   myo-Inositol [chloroplast] -> myo-Inositol [cytosol]
   Note: Known to be shared in the whole plant doi.org/10.1105/tpc.10.5.753 doi.org/10.1111/j.1365-3040.1996.tb00023.x

111. t TPT DAP
   Orthophosphate [cytosol] + glycerone phosphate [chloroplast] + 3-Phosphoglycerate [cytosol] -> Orthophosphate [chloroplast] + Dihydroxyacetone phosphate [cytosol] + 3-Phosphoglycerate [chloroplast]

112. TP/Pi translocator
   Orthophosphate [cytosol] + 3-Phosphoglycerate [chloroplast] <-> Orthophosphate [chloroplast] + 3-Phosphoglycerate [cytosol]

113. t TPT G3P
   Orthophosphate [cytosol] + Glyceraldehyde 3-phosphate [chloroplast] + 3-Phosphoglycerate [cytosol] -> Orthophosphate [chloroplast] + Glyceraldehyde 3-phosphate [cytosol] + 3-Phosphoglycerate [chloroplast]

Genes: ATSus_1_5G12450, ATSus_1_1G49540, ATSus_1_3G52880, ATSus_1_1G28400, ATSus_1_1G57890, ATSus_1_3G29520, At1g27695, At3g06960, At5g59250